Pathway: Biosynthesis of amino acids - Rhizobium laguerreae
KEGG pathway rlw01230
Organism: Rhizobium laguerreae (Prokaryotes > Bacteria > Alphaproteobacteria > Rhizobium)
The steps and any description are KEGG's general ones. This genome's genes are matched to them by orthology.
Class: Pathway map

This map presents a modular architecture of the biosynthesis pathways of twenty amino acids, which may be viewed as consisting of the core part and its extensions. The core part is the KEGG module for conversion of three-carbon compounds from glyceraldehyde-3P to pyruvate, together with the pathways around serine and glycine. This KEGG module is the most conserved one in the KEGG MODULE database and is found in almost all the completely sequenced genomes. The extensions are the pathways containing the reaction modules RM001, RM033, RM032, and RM002 for biosynthesis of branched-chain amino acids (left) and basic amino acids (bottom), and the pathways for biosynthesis of histidine and aromatic amino acids (top right). It is interesting to note that the so-called essential amino acids that cannot be synthesized in human and other organisms generally appear in these extensions. Furthermore, the bottom extension of basic amino acids appears to be most divergent containing multiple pathways for lysine biosynthesis and multiple gene sets for arginine biosynthesis.

## Valine/isoleucine biosynthesis, pyruvate => valine / 2-oxobutanoate => isoleucine (module M00019, complete in this genome)
(1) Pyruvate => (S)-2-Acetolactate. (S)-2-Acetolactate + CO2 <=> 2 Pyruvate (R00226, EC 2.2.1.6). Catalysed by acetolactate synthase I/II/III large subunit: ilvB (RlegWSM1455_09940), RlegWSM1455_14045, RlegWSM1455_14530, RlegWSM1455_23320, RlegWSM1455_24880, RlegWSM1455_27805, RlegWSM1455_28745; acetolactate synthase I/III small subunit: ilvN (RlegWSM1455_14040).
(2) (S)-2-Acetolactate <=> 3-Hydroxy-3-methyl-2-oxobutanoic acid (R05071, EC 1.1.1.86). Catalysed by ketol-acid reductoisomerase: ilvC (RlegWSM1455_13835).
(3) 3-Hydroxy-3-methyl-2-oxobutanoic acid => (R)-2,3-Dihydroxy-3-methylbutanoate. (R)-2,3-Dihydroxy-3-methylbutanoate + NADP+ <=> 3-Hydroxy-3-methyl-2-oxobutanoic acid + NADPH + H+ (R04440, EC 1.1.1.86). Catalysed by ketol-acid reductoisomerase: ilvC.
- Alternative to steps 2-3: (S)-2-Acetolactate => (R)-2,3-Dihydroxy-3-methylbutanoate. (R)-2,3-Dihydroxy-3-methylbutanoate + NADP+ <=> (S)-2-Acetolactate + NADPH + H+ (R04439, EC 1.1.1.86). Catalysed by ketol-acid reductoisomerase: ilvC.
(4) (R)-2,3-Dihydroxy-3-methylbutanoate => 3-Methyl-2-oxobutanoic acid. (R)-2,3-Dihydroxy-3-methylbutanoate <=> 3-Methyl-2-oxobutanoic acid + H2O (R04441, EC 4.2.1.9). Catalysed by dihydroxy-acid dehydratase: ilvD (RlegWSM1455_07565).
(5) 3-Methyl-2-oxobutanoic acid <=> L-Valine. L-Valine + 2-Oxoglutarate <=> 3-Methyl-2-oxobutanoic acid + L-Glutamate (R01214, EC 2.6.1.42). Catalysed by branched-chain amino acid aminotransferase: RlegWSM1455_04850, RlegWSM1455_13795.
(6) New starting compound: 2-Oxobutanoate => (S)-2-Aceto-2-hydroxybutanoate. Pyruvate + 2-Oxobutanoate <=> (S)-2-Aceto-2-hydroxybutanoate + CO2 (R08648, EC 2.2.1.6). Catalysed by acetolactate synthase I/II/III large subunit: ilvB, RlegWSM1455_14045, RlegWSM1455_14530, RlegWSM1455_23320, RlegWSM1455_24880, RlegWSM1455_27805, RlegWSM1455_28745; acetolactate synthase I/III small subunit: ilvN.
(7) (S)-2-Aceto-2-hydroxybutanoate <=> (R)-3-Hydroxy-3-methyl-2-oxopentanoate (R05069, EC 1.1.1.86). Catalysed by ketol-acid reductoisomerase: ilvC.
(8) (R)-3-Hydroxy-3-methyl-2-oxopentanoate => (R)-2,3-Dihydroxy-3-methylpentanoate. (R)-2,3-Dihydroxy-3-methylpentanoate + NADP+ <=> (R)-3-Hydroxy-3-methyl-2-oxopentanoate + NADPH + H+ (R05068, EC 1.1.1.86). Catalysed by ketol-acid reductoisomerase: ilvC.
(9) (R)-2,3-Dihydroxy-3-methylpentanoate => (S)-3-Methyl-2-oxopentanoic acid. (R)-2,3-Dihydroxy-3-methylpentanoate <=> (S)-3-Methyl-2-oxopentanoic acid + H2O (R05070, EC 4.2.1.9). Catalysed by dihydroxy-acid dehydratase: ilvD.
(10) (S)-3-Methyl-2-oxopentanoic acid <=> L-Isoleucine. L-Isoleucine + 2-Oxoglutarate <=> (S)-3-Methyl-2-oxopentanoic acid + L-Glutamate (R02199, EC 2.6.1.42). Catalysed by branched-chain amino acid aminotransferase: RlegWSM1455_04850, RlegWSM1455_13795.

## Lysine biosynthesis, succinyl-DAP pathway, aspartate => lysine (module M00016, complete in this genome)
(1) L-Aspartate => 4-Phospho-L-aspartate. ATP + L-Aspartate <=> ADP + 4-Phospho-L-aspartate (R00480, EC 2.7.2.4). Catalysed by aspartate kinase: RlegWSM1455_19280.
(2) 4-Phospho-L-aspartate => L-Aspartate 4-semialdehyde. L-Aspartate 4-semialdehyde + Orthophosphate + NADP+ <=> 4-Phospho-L-aspartate + NADPH + H+ (R02291, EC 1.2.1.11). Catalysed by aspartate-semialdehyde dehydrogenase: RlegWSM1455_21220.
(3) L-Aspartate 4-semialdehyde => (2S,4S)-4-Hydroxy-2,3,4,5-tetrahydrodipicolinate. L-Aspartate 4-semialdehyde + Pyruvate <=> (2S,4S)-4-Hydroxy-2,3,4,5-tetrahydrodipicolinate + H2O (R10147, EC 4.3.3.7). Catalysed by 4-hydroxy-tetrahydrodipicolinate synthase: dapA (RlegWSM1455_05760), RlegWSM1455_14055, RlegWSM1455_15855, RlegWSM1455_19980, RlegWSM1455_23940, RlegWSM1455_25400, RlegWSM1455_29085, RlegWSM1455_31890.
(4) (2S,4S)-4-Hydroxy-2,3,4,5-tetrahydrodipicolinate => 2,3,4,5-Tetrahydrodipicolinate. 2,3,4,5-Tetrahydrodipicolinate + NAD+ + H2O <=> (2S,4S)-4-Hydroxy-2,3,4,5-tetrahydrodipicolinate + NADH + H+ (R04198, EC 1.17.1.8). Catalysed by 4-hydroxy-tetrahydrodipicolinate reductase: dapB (RlegWSM1455_12810), dapB (RlegWSM1455_22550). Alternatively: 2,3,4,5-Tetrahydrodipicolinate + NADP+ + H2O <=> (2S,4S)-4-Hydroxy-2,3,4,5-tetrahydrodipicolinate + NADPH + H+ (R04199, EC 1.17.1.8). Catalysed by 4-hydroxy-tetrahydrodipicolinate reductase: dapB.
(5) 2,3,4,5-Tetrahydrodipicolinate => N-Succinyl-2-L-amino-6-oxoheptanedioate. Succinyl-CoA + 2,3,4,5-Tetrahydrodipicolinate + H2O <=> CoA + N-Succinyl-2-L-amino-6-oxoheptanedioate (R04365, EC 2.3.1.117). Catalysed by 2,3,4,5-tetrahydropyridine-2,6-dicarboxylate N-succinyltransferase: dapD (RlegWSM1455_00330), RlegWSM1455_26965.
(6) N-Succinyl-2-L-amino-6-oxoheptanedioate => N-Succinyl-LL-2,6-diaminoheptanedioate. N-Succinyl-LL-2,6-diaminoheptanedioate + 2-Oxoglutarate <=> N-Succinyl-2-L-amino-6-oxoheptanedioate + L-Glutamate (R04475, EC 2.6.1.17). Catalysed by acetylornithine/N-succinyldiaminopimelate aminotransferase: RlegWSM1455_00920.
(7) N-Succinyl-LL-2,6-diaminoheptanedioate => LL-2,6-Diaminoheptanedioate. N-Succinyl-LL-2,6-diaminoheptanedioate + H2O <=> Succinate + LL-2,6-Diaminoheptanedioate (R02734, EC 3.5.1.18). Catalysed by succinyl-diaminopimelate desuccinylase: dapE (RlegWSM1455_00325).
(8) LL-2,6-Diaminoheptanedioate <=> meso-2,6-Diaminoheptanedioate (R02735, EC 5.1.1.7). Catalysed by diaminopimelate epimerase: dapF (RlegWSM1455_20415).
(9) meso-2,6-Diaminoheptanedioate => L-Lysine. meso-2,6-Diaminoheptanedioate <=> L-Lysine + CO2 (R00451, EC 4.1.1.20). Catalysed by diaminopimelate decarboxylase: lysA (RlegWSM1455_19490).

## Histidine biosynthesis, PRPP => histidine (module M00026, complete in this genome)
(1) 5-Phospho-alpha-D-ribose 1-diphosphate => 1-(5-Phospho-D-ribosyl)-ATP. 1-(5-Phospho-D-ribosyl)-ATP + Diphosphate <=> ATP + 5-Phospho-alpha-D-ribose 1-diphosphate (R01071, EC 2.4.2.17). Catalysed by ATP phosphoribosyltransferase: hisG (RlegWSM1455_02375); ATP phosphoribosyltransferase regulatory subunit: RlegWSM1455_02370.
(2) 1-(5-Phospho-D-ribosyl)-ATP => Phosphoribosyl-AMP. 1-(5-Phospho-D-ribosyl)-ATP + H2O <=> Phosphoribosyl-AMP + Diphosphate (R04035, EC 3.6.1.31). Catalysed by phosphoribosyl-ATP pyrophosphohydrolase: RlegWSM1455_21570.
(3) Phosphoribosyl-AMP => 5-(5-Phospho-D-ribosylaminoformimino)-1-(5-phosphoribosyl)-imidazole-4-carboxamide. Phosphoribosyl-AMP + H2O <=> 5-(5-Phospho-D-ribosylaminoformimino)-1-(5-phosphoribosyl)-imidazole-4-carboxamide (R04037, EC 3.5.4.19). Catalysed by phosphoribosyl-AMP cyclohydrolase: hisI (RlegWSM1455_10380).
(4) 5-(5-Phospho-D-ribosylaminoformimino)-1-(5-phosphoribosyl)-imidazole-4-carboxamide <=> N-(5'-Phospho-D-1'-ribulosylformimino)-5-amino-1-(5''-phospho-D-ribosyl)-4-imidazolecarboxamide (R04640, EC 5.3.1.16). Catalysed by phosphoribosylformimino-5-aminoimidazole carboxamide ribotide isomerase: hisA (RlegWSM1455_21580).
(5) N-(5'-Phospho-D-1'-ribulosylformimino)-5-amino-1-(5''-phospho-D-ribosyl)-4-imidazolecarboxamide => D-erythro-1-(Imidazol-4-yl)glycerol 3-phosphate. N-(5'-Phospho-D-1'-ribulosylformimino)-5-amino-1-(5''-phospho-D-ribosyl)-4-imidazolecarboxamide + L-Glutamine <=> D-erythro-1-(Imidazol-4-yl)glycerol 3-phosphate + 1-(5'-Phosphoribosyl)-5-amino-4-imidazolecarboxamide + L-Glutamate (R04558, EC 4.3.2.10). Catalysed by imidazole glycerol-phosphate synthase subunit HisF: hisF (RlegWSM1455_21575); imidazole glycerol-phosphate synthase subunit HisH: hisH (RlegWSM1455_21595).
(6) D-erythro-1-(Imidazol-4-yl)glycerol 3-phosphate => 3-(Imidazol-4-yl)-2-oxopropyl phosphate. D-erythro-1-(Imidazol-4-yl)glycerol 3-phosphate <=> 3-(Imidazol-4-yl)-2-oxopropyl phosphate + H2O (R03457, EC 4.2.1.19). Catalysed by imidazoleglycerol-phosphate dehydratase: hisB (RlegWSM1455_21605).
(7) 3-(Imidazol-4-yl)-2-oxopropyl phosphate => L-Histidinol phosphate. L-Histidinol phosphate + 2-Oxoglutarate <=> 3-(Imidazol-4-yl)-2-oxopropyl phosphate + L-Glutamate (R03243, EC 2.6.1.9). Catalysed by histidinol-phosphate aminotransferase: RlegWSM1455_05645, hisC (RlegWSM1455_19555), hisC (RlegWSM1455_20870).
(8) L-Histidinol phosphate => L-Histidinol. L-Histidinol phosphate + H2O <=> L-Histidinol + Orthophosphate (R03013, EC 3.1.3.15). Catalysed by histidinol-phosphatase: hisN (RlegWSM1455_18315), hisN (RlegWSM1455_29635).
(9) L-Histidinol => L-Histidinal. L-Histidinol + NAD+ <=> L-Histidinal + NADH + H+ (R03012, EC 1.1.1.23). Catalysed by histidinol dehydrogenase: hisD (RlegWSM1455_01250).
(10) L-Histidinal => L-Histidine. L-Histidinal + H2O + NAD+ <=> L-Histidine + NADH + H+ (R01163, EC 1.1.1.23). Catalysed by histidinol dehydrogenase: hisD.

## Shikimate pathway, phosphoenolpyruvate + erythrose-4P => chorismate (module M00022, complete in this genome)
(1) Phosphoenolpyruvate + D-Erythrose 4-phosphate => 2-Dehydro-3-deoxy-D-arabino-heptonate 7-phosphate. Phosphoenolpyruvate + D-Erythrose 4-phosphate + H2O <=> 2-Dehydro-3-deoxy-D-arabino-heptonate 7-phosphate + Orthophosphate (R01826, EC 2.5.1.54). Catalysed by 3-deoxy-7-phosphoheptulonate synthase: RlegWSM1455_11160, RlegWSM1455_11195.
(2) 2-Dehydro-3-deoxy-D-arabino-heptonate 7-phosphate => 3-Dehydroquinate. 2-Dehydro-3-deoxy-D-arabino-heptonate 7-phosphate <=> 3-Dehydroquinate + Orthophosphate (R03083, EC 4.2.3.4). Catalysed by 3-dehydroquinate synthase: aroB (RlegWSM1455_19630).
(3) 3-Dehydroquinate => 3-Dehydroshikimate. 3-Dehydroquinate <=> 3-Dehydroshikimate + H2O (R03084, EC 4.2.1.10). Catalysed by 3-dehydroquinate dehydratase II: aroQ (RlegWSM1455_08620), RlegWSM1455_29505.
(4) 3-Dehydroshikimate => Shikimate. Shikimate + NADP+ <=> 3-Dehydroshikimate + NADPH + H+ (R02413, EC 1.1.1.25). Catalysed by shikimate dehydrogenase: RlegWSM1455_21380.
(5) Shikimate => Shikimate 3-phosphate. ATP + Shikimate <=> ADP + Shikimate 3-phosphate (R02412, EC 2.7.1.71). Catalysed by shikimate kinase: RlegWSM1455_19635.
(6) Shikimate 3-phosphate => 5-O-(1-Carboxyvinyl)-3-phosphoshikimate. Phosphoenolpyruvate + Shikimate 3-phosphate <=> Orthophosphate + 5-O-(1-Carboxyvinyl)-3-phosphoshikimate (R03460, EC 2.5.1.19). Catalysed by 3-phosphoshikimate 1-carboxyvinyltransferase: aroA (RlegWSM1455_02740), aroA (RlegWSM1455_21985).
(7) 5-O-(1-Carboxyvinyl)-3-phosphoshikimate => Chorismate. 5-O-(1-Carboxyvinyl)-3-phosphoshikimate <=> Chorismate + Orthophosphate (R01714, EC 4.2.3.5). Catalysed by chorismate synthase: aroC (RlegWSM1455_03030).

## Tryptophan biosynthesis, chorismate => tryptophan (module M00023, complete in this genome)
(1) Chorismate => Anthranilate. Chorismate + Ammonia <=> Anthranilate + Pyruvate + H2O (R00985, EC 4.1.3.27). Catalysed by anthranilate synthase: RlegWSM1455_15455. Alternatively: Chorismate + L-Glutamine <=> Anthranilate + Pyruvate + L-Glutamate (R00986, EC 4.1.3.27). Catalysed by anthranilate synthase: RlegWSM1455_15455.
(2) Anthranilate => N-(5-Phospho-D-ribosyl)anthranilate. N-(5-Phospho-D-ribosyl)anthranilate + Diphosphate <=> Anthranilate + 5-Phospho-alpha-D-ribose 1-diphosphate (R01073, EC 2.4.2.18). Catalysed by anthranilate phosphoribosyltransferase: trpD (RlegWSM1455_10200).
(3) N-(5-Phospho-D-ribosyl)anthranilate <=> 1-(2-Carboxyphenylamino)-1-deoxy-D-ribulose 5-phosphate (R03509, EC 5.3.1.24). Catalysed by phosphoribosylanthranilate isomerase: RlegWSM1455_21465.
(4) 1-(2-Carboxyphenylamino)-1-deoxy-D-ribulose 5-phosphate => Indoleglycerol phosphate. 1-(2-Carboxyphenylamino)-1-deoxy-D-ribulose 5-phosphate <=> Indoleglycerol phosphate + CO2 + H2O (R03508, EC 4.1.1.48). Catalysed by indole-3-glycerol phosphate synthase: trpC (RlegWSM1455_10205).
(5) Indoleglycerol phosphate => L-Tryptophan. L-Serine + Indoleglycerol phosphate <=> L-Tryptophan + D-Glyceraldehyde 3-phosphate + H2O (R02722, EC 4.2.1.20). Catalysed by tryptophan synthase alpha chain: trpA (RlegWSM1455_21475); tryptophan synthase beta chain: trpB (RlegWSM1455_21470).

## Ornithine biosynthesis, glutamate => ornithine (module M00028, complete in this genome)
(1) L-Glutamate => N-Acetyl-L-glutamate. Acetyl-CoA + L-Glutamate <=> CoA + N-Acetyl-L-glutamate (R00259, EC 2.3.1.1). Catalysed by glutamate N-acetyltransferase / amino-acid N-acetyltransferase: argJ (RlegWSM1455_19335).
(2) N-Acetyl-L-glutamate => N-Acetyl-L-glutamate 5-phosphate. ATP + N-Acetyl-L-glutamate <=> ADP + N-Acetyl-L-glutamate 5-phosphate (R02649, EC 2.7.2.8). Catalysed by acetylglutamate kinase: argB (RlegWSM1455_00365).
(3) N-Acetyl-L-glutamate 5-phosphate => N-Acetyl-L-glutamate 5-semialdehyde. N-Acetyl-L-glutamate 5-semialdehyde + Orthophosphate + NADP+ <=> N-Acetyl-L-glutamate 5-phosphate + NADPH + H+ (R03443, EC 1.2.1.38). Catalysed by N-acetyl-gamma-glutamyl-phosphate reductase: argC (RlegWSM1455_06620).
(4) N-Acetyl-L-glutamate 5-semialdehyde => N-Acetylornithine. N-Acetylornithine + 2-Oxoglutarate <=> N-Acetyl-L-glutamate 5-semialdehyde + L-Glutamate (R02283, EC 2.6.1.11). Catalysed by acetylornithine/N-succinyldiaminopimelate aminotransferase: RlegWSM1455_00920.
(5) N-Acetylornithine => L-Ornithine. N-Acetylornithine + H2O <=> Acetate + L-Ornithine (R00669, EC 3.5.1.16). Catalysed by acetylornithine deacetylase: argE (RlegWSM1455_28450). Alternatively: N-Acetylornithine + L-Glutamate <=> L-Ornithine + N-Acetyl-L-glutamate (R02282, EC 2.3.1.35). Catalysed by glutamate N-acetyltransferase / amino-acid N-acetyltransferase: argJ.

## Glycolysis, core module involving three-carbon compounds (module M00002, complete in this genome)
(1) Glycerone phosphate <=> D-Glyceraldehyde 3-phosphate. D-Glyceraldehyde 3-phosphate <=> Glycerone phosphate (R01015, EC 5.3.1.1). Catalysed by triosephosphate isomerase (TIM): tpiA (RlegWSM1455_10295).
(2) D-Glyceraldehyde 3-phosphate <=> 3-Phospho-D-glyceroyl phosphate. D-Glyceraldehyde 3-phosphate + Orthophosphate + NAD+ <=> 3-Phospho-D-glyceroyl phosphate + NADH + H+ (R01061, EC 1.2.1.12). Catalysed by glyceraldehyde 3-phosphate dehydrogenase (phosphorylating): gap (RlegWSM1455_17890).
(3) 3-Phospho-D-glyceroyl phosphate <=> 3-Phospho-D-glycerate. ATP + 3-Phospho-D-glycerate <=> ADP + 3-Phospho-D-glyceroyl phosphate (R01512, EC 2.7.2.3). Catalysed by phosphoglycerate kinase: RlegWSM1455_17910.
(4) 3-Phospho-D-glycerate <=> 2-Phospho-D-glycerate. 2-Phospho-D-glycerate <=> 3-Phospho-D-glycerate (R01518, EC 5.4.2.11). Catalysed by 2,3-bisphosphoglycerate-dependent phosphoglycerate mutase: RlegWSM1455_11100, RlegWSM1455_22545.
(5) 2-Phospho-D-glycerate <=> Phosphoenolpyruvate. 2-Phospho-D-glycerate <=> Phosphoenolpyruvate + H2O (R00658, EC 4.2.1.11). Catalysed by enolase 1/2/3: eno (RlegWSM1455_08970).
(6) Phosphoenolpyruvate => Pyruvate. ATP + Pyruvate <=> ADP + Phosphoenolpyruvate (R00200, EC 2.7.1.40). Catalysed by pyruvate kinase: pyk (RlegWSM1455_18160).

## Threonine biosynthesis, aspartate => homoserine => threonine (module M00018, complete in this genome)
(1) L-Aspartate => 4-Phospho-L-aspartate. Reaction R00480 (RlegWSM1455_19280), as in step 1 of module M00016.
(2) 4-Phospho-L-aspartate => L-Aspartate 4-semialdehyde. Reaction R02291 (RlegWSM1455_21220), as in step 2 of module M00016.
(3) L-Aspartate 4-semialdehyde => L-Homoserine. L-Homoserine + NAD+ <=> L-Aspartate 4-semialdehyde + NADH + H+ (R01773, EC 1.1.1.3). Catalysed by homoserine dehydrogenase: RlegWSM1455_08655. Alternatively: L-Homoserine + NADP+ <=> L-Aspartate 4-semialdehyde + NADPH + H+ (R01775, EC 1.1.1.3). Catalysed by homoserine dehydrogenase: RlegWSM1455_08655.
(4) L-Homoserine => O-Phospho-L-homoserine. ATP + L-Homoserine <=> ADP + O-Phospho-L-homoserine (R01771, EC 2.7.1.39). Catalysed by homoserine kinase type II: RlegWSM1455_03150.
(5) O-Phospho-L-homoserine => L-Threonine. O-Phospho-L-homoserine + H2O <=> L-Threonine + Orthophosphate (R01466, EC 4.2.3.1). Catalysed by threonine synthase: thrC (RlegWSM1455_03275).

## Pentose phosphate pathway, non-oxidative phase, fructose-6P => ribose-5P (module M00007, complete in this genome)
(1) D-Fructose 6-phosphate + D-Glyceraldehyde 3-phosphate <=> D-Erythrose 4-phosphate + D-Xylulose 5-phosphate (R01067, EC 2.2.1.1). Catalysed by transketolase: RlegWSM1455_11330, RlegWSM1455_11335, tkt (RlegWSM1455_17885).
(2) D-Erythrose 4-phosphate + D-Fructose 6-phosphate <=> Sedoheptulose 7-phosphate + D-Glyceraldehyde 3-phosphate. Sedoheptulose 7-phosphate + D-Glyceraldehyde 3-phosphate <=> D-Erythrose 4-phosphate + D-Fructose 6-phosphate (R08575, EC 2.2.1.2). Catalysed by transaldolase: tal (RlegWSM1455_18850).
(3) Sedoheptulose 7-phosphate + D-Glyceraldehyde 3-phosphate <=> D-Ribose 5-phosphate + D-Xylulose 5-phosphate (R01641, EC 2.2.1.1). Catalysed by transketolase: RlegWSM1455_11330, RlegWSM1455_11335, tkt.
(4) D-Xylulose 5-phosphate <=> D-Ribulose 5-phosphate. D-Ribulose 5-phosphate <=> D-Xylulose 5-phosphate (R01529, EC 5.1.3.1). Catalysed by ribulose-phosphate 3-epimerase: rpe (RlegWSM1455_10745), RlegWSM1455_24085.
(5) D-Ribulose 5-phosphate <=> D-Ribose 5-phosphate. D-Ribose 5-phosphate <=> D-Ribulose 5-phosphate (R01056, EC 5.3.1.6). Catalysed by ribose 5-phosphate isomerase A: rpiA (RlegWSM1455_11225).

## Serine biosynthesis, glycerate-3P => serine (module M00020, complete in this genome)
(1) 3-Phospho-D-glycerate <=> 3-Phosphonooxypyruvate. 3-Phospho-D-glycerate + NAD+ <=> 3-Phosphonooxypyruvate + NADH + H+ (R01513, EC 1.1.1.95). Catalysed by D-3-phosphoglycerate dehydrogenase / 2-oxoglutarate reductase: serA (RlegWSM1455_17645), RlegWSM1455_28215.
(2) 3-Phosphonooxypyruvate <=> O-Phospho-L-serine. O-Phospho-L-serine + 2-Oxoglutarate <=> 3-Phosphonooxypyruvate + L-Glutamate (R04173, EC 2.6.1.52). Catalysed by phosphoserine aminotransferase: RlegWSM1455_17650.
(3) O-Phospho-L-serine => L-Serine. O-Phospho-L-serine + H2O <=> L-Serine + Orthophosphate (R00582, EC 3.1.3.3). Catalysed by phosphoserine phosphatase: serB (RlegWSM1455_14075).

## Phenylalanine biosynthesis, chorismate => phenylpyruvate => phenylalanine (module M00024, complete in this genome)
(1) Chorismate <=> Prephenate (R01715, EC 5.4.99.5). Catalysed by chorismate mutase: RlegWSM1455_20430, RlegWSM1455_26220.
(2) Prephenate => Phenylpyruvate. Prephenate <=> Phenylpyruvate + H2O + CO2 (R01373, EC 4.2.1.51). Catalysed by prephenate dehydratase: RlegWSM1455_22355.
(3) Phenylpyruvate => L-Phenylalanine. L-Phenylalanine + 2-Oxoglutarate <=> Phenylpyruvate + L-Glutamate (R00694, EC 2.6.1.1, 2.6.1.57, 2.6.1.9). Catalysed by aspartate aminotransferase: RlegWSM1455_15070, RlegWSM1455_34055; histidinol-phosphate aminotransferase: RlegWSM1455_05645, hisC; aromatic-amino-acid transaminase: RlegWSM1455_28750.

## Tyrosine biosynthesis, chorismate => arogenate => tyrosine (module M00040, complete in this genome)
(1) Chorismate => Prephenate. Reaction R01715 (RlegWSM1455_20430, RlegWSM1455_26220), as in step 1 of module M00024.
(2) Prephenate => L-Arogenate. Oxaloacetate + L-Arogenate <=> L-Aspartate + Prephenate (R01731, EC 2.6.1.57). Catalysed by aromatic-amino-acid transaminase: RlegWSM1455_28750.
(3) L-Arogenate => L-Tyrosine. L-Arogenate + NAD+ <=> L-Tyrosine + CO2 + NADH + H+ (R00732, EC 1.3.1.43). Catalysed by cyclohexadieny/prephenate dehydrogenase: RlegWSM1455_19550.

## Citrate cycle, first carbon oxidation, oxaloacetate => 2-oxoglutarate (module M00010, complete in this genome)
(1) Oxaloacetate + Acetyl-CoA => Citrate. Citrate + CoA <=> Acetyl-CoA + H2O + Oxaloacetate (R00351, EC 2.3.3.1). Catalysed by citrate synthase: gltA (RlegWSM1455_08945), RlegWSM1455_10270, RlegWSM1455_10275.
(2) Citrate => Isocitrate. Citrate <=> cis-Aconitate + H2O (R01325, EC 4.2.1.3). Catalysed by aconitate hydratase: acnA (RlegWSM1455_20365). Then: Isocitrate <=> cis-Aconitate + H2O (R01900, EC 4.2.1.3). Catalysed by aconitate hydratase: acnA. Alternatively: Citrate <=> Isocitrate (R01324, EC 4.2.1.3). Catalysed by aconitate hydratase: acnA.
(3) Isocitrate => 2-Oxoglutarate. Isocitrate + NADP+ <=> Oxalosuccinate + NADPH + H+ (R01899, EC 1.1.1.42). Catalysed by isocitrate dehydrogenase: RlegWSM1455_10915. Then: Oxalosuccinate <=> 2-Oxoglutarate + CO2 (R00268, EC 1.1.1.42). Catalysed by isocitrate dehydrogenase: RlegWSM1455_10915. Alternatively: Isocitrate + NADP+ <=> 2-Oxoglutarate + CO2 + NADPH + H+ (R00267, EC 1.1.1.42). Catalysed by isocitrate dehydrogenase: RlegWSM1455_10915.

## Proline biosynthesis, glutamate => proline (module M00015, complete in this genome)
(1) L-Glutamate => L-Glutamyl 5-phosphate. ATP + L-Glutamate <=> ADP + L-Glutamyl 5-phosphate (R00239, EC 2.7.2.11). Catalysed by glutamate 5-kinase: proB (RlegWSM1455_21075).
(2) L-Glutamyl 5-phosphate => L-Glutamate 5-semialdehyde. L-Glutamate 5-semialdehyde + Orthophosphate + NADP+ <=> L-Glutamyl 5-phosphate + NADPH + H+ (R03313, EC 1.2.1.41). Catalysed by glutamate-5-semialdehyde dehydrogenase: RlegWSM1455_21080.
(3) L-Glutamate 5-semialdehyde => (S)-1-Pyrroline-5-carboxylate. L-Glutamate 5-semialdehyde <=> (S)-1-Pyrroline-5-carboxylate + H2O (R03314). Non-enzymatic.
(4) (S)-1-Pyrroline-5-carboxylate => L-Proline. L-Proline + NADP+ <=> (S)-1-Pyrroline-5-carboxylate + NADPH + H+ (R01251, EC 1.5.1.2). Catalysed by pyrroline-5-carboxylate reductase: proC (RlegWSM1455_15160), RlegWSM1455_25915.

## Arginine biosynthesis, ornithine => arginine (module M00844, complete in this genome)
(1) Carbamoyl phosphate + L-Ornithine => L-Citrulline. Carbamoyl phosphate + L-Ornithine <=> Orthophosphate + L-Citrulline (R01398, EC 2.1.3.3). Catalysed by ornithine carbamoyltransferase: argF (RlegWSM1455_00925).
(2) L-Citrulline + L-Aspartate => N-(L-Arginino)succinate. ATP + L-Citrulline + L-Aspartate <=> AMP + Diphosphate + N-(L-Arginino)succinate (R01954, EC 6.3.4.5). Catalysed by argininosuccinate synthase: RlegWSM1455_12750, RlegWSM1455_20255.
(3) N-(L-Arginino)succinate => L-Arginine + Fumarate. N-(L-Arginino)succinate <=> Fumarate + L-Arginine (R01086, EC 4.3.2.1). Catalysed by argininosuccinate lyase: argH (RlegWSM1455_19480).

## Cysteine biosynthesis, serine => cysteine (module M00021, complete in this genome)
(1) L-Serine => O-Acetyl-L-serine. L-Serine + Acetyl-CoA <=> O-Acetyl-L-serine + CoA (R00586, EC 2.3.1.30). Catalysed by serine O-acetyltransferase: cysE (RlegWSM1455_08805), cysE (RlegWSM1455_18620).
(2) O-Acetyl-L-serine + Hydrogen sulfide => L-Cysteine. O-Acetyl-L-serine + Hydrogen sulfide <=> L-Cysteine + Acetate (R00897, EC 2.5.1.47). Catalysed by cysteine synthase: RlegWSM1455_08045, cysK (RlegWSM1455_23735).

## Methionine biosynthesis, aspartate => homoserine => methionine (module M00017, partly present)
(1) L-Aspartate => 4-Phospho-L-aspartate. Reaction R00480 (RlegWSM1455_19280), as in step 1 of module M00016.
(2) 4-Phospho-L-aspartate => L-Aspartate 4-semialdehyde. Reaction R02291 (RlegWSM1455_21220), as in step 2 of module M00016.
(3) L-Aspartate 4-semialdehyde => L-Homoserine. Reaction R01773 (RlegWSM1455_08655), as in step 3 of module M00018. Alternatively: Reaction R01775 (RlegWSM1455_08655), as in step 3 of module M00018.
(4) L-Homoserine => O-Succinyl-L-homoserine. Succinyl-CoA + L-Homoserine <=> CoA + O-Succinyl-L-homoserine (R01777, EC 2.3.1.46). Catalysed by homoserine O-succinyltransferase/O-acetyltransferase: metA (RlegWSM1455_20750).
(5) O-Succinyl-L-homoserine => L-Cystathionine. Reaction R03260. No gene is listed for this step.
(6) From the product of step 3: L-Homoserine => O-Phospho-L-homoserine. Reaction R01771 (RlegWSM1455_03150), as in step 4 of module M00018.
(7) O-Phospho-L-homoserine => L-Cystathionine. Reaction R13363. No gene is listed for this step.
(8) L-Cystathionine => L-Homocysteine. L-Cystathionine + H2O <=> L-Homocysteine + Ammonia + Pyruvate (R01286, EC 4.4.1.13). Catalysed by cysteine-S-conjugate beta-lyase: RlegWSM1455_08785.
(9) L-Homocysteine => L-Methionine. 5-Methyltetrahydrofolate + L-Homocysteine <=> Tetrahydrofolate + L-Methionine (R00946, EC 2.1.1.13). Catalysed by 5-methyltetrahydrofolate--homocysteine methyltransferase: metH (RlegWSM1455_14660).

## Tyrosine biosynthesis, chorismate => HPP => tyrosine (module M00025, partly present)
(1) Chorismate => Prephenate. Reaction R01715 (RlegWSM1455_20430, RlegWSM1455_26220), as in step 1 of module M00024.
(2) Prephenate => 3-(4-Hydroxyphenyl)pyruvate. Prephenate + NAD+ <=> 3-(4-Hydroxyphenyl)pyruvate + CO2 + NADH + H+ (R01728, EC 1.3.1.12). Catalysed by cyclohexadieny/prephenate dehydrogenase: RlegWSM1455_19550.
(3) 3-(4-Hydroxyphenyl)pyruvate => L-Tyrosine. L-Tyrosine + 2-Oxoglutarate <=> 3-(4-Hydroxyphenyl)pyruvate + L-Glutamate (R00734, EC 2.6.1.1, 2.6.1.57, 2.6.1.9). Catalysed by aspartate aminotransferase: RlegWSM1455_15070, RlegWSM1455_34055; histidinol-phosphate aminotransferase: RlegWSM1455_05645, hisC; aromatic-amino-acid transaminase: RlegWSM1455_28750.

## Isoleucine biosynthesis, pyruvate => 2-oxobutanoate (module M00535, partly present)
(1) Pyruvate => (R)-2-Methylmalate. Reaction R07399. No gene is listed for this step.
(2) (R)-2-Methylmalate => 2-Methylmaleate. (R)-2-Methylmalate <=> 2-Methylmaleate + H2O (R03896, EC 4.2.1.35). Catalysed by 3-isopropylmalate/(R)-2-methylmalate dehydratase large subunit: leuC (RlegWSM1455_20465); 3-isopropylmalate/(R)-2-methylmalate dehydratase small subunit: leuD (RlegWSM1455_21190).
(3) 2-Methylmaleate => D-erythro-3-Methylmalate. 2-Methylmaleate + H2O <=> D-erythro-3-Methylmalate (R03898, EC 4.2.1.35). Catalysed by 3-isopropylmalate/(R)-2-methylmalate dehydratase large subunit: leuC; 3-isopropylmalate/(R)-2-methylmalate dehydratase small subunit: leuD.
(4) D-erythro-3-Methylmalate => 2-Oxobutanoate. 2-Oxobutanoate + CO2 + NADH + H+ <=> D-erythro-3-Methylmalate + NAD+ (R00994, EC 1.1.1.85). Catalysed by 3-isopropylmalate dehydrogenase: leuB (RlegWSM1455_21200).

## Further reactions
- N-Acetyl-L-citrulline => L-Citrulline. N-Acetyl-L-citrulline + H2O <=> Acetate + L-Citrulline (R09107, EC 3.5.1.16). Catalysed by acetylornithine deacetylase: argE.
- L-Threonine => 2-Oxobutanoate. L-Threonine <=> 2-Oxobutanoate + Ammonia (R00996, EC 4.3.1.19). Catalysed by threonine dehydratase: ilvA (RlegWSM1455_07950), RlegWSM1455_18120, eutB (RlegWSM1455_24185); L-serine/L-threonine ammonia-lyase: RlegWSM1455_21195.
- L-Methionine => S-Adenosyl-L-methionine. Orthophosphate + Diphosphate + S-Adenosyl-L-methionine <=> ATP + L-Methionine + H2O (R00177, EC 2.5.1.6). Catalysed by S-adenosylmethionine synthetase: metK (RlegWSM1455_00070).
- S-Adenosyl-L-homocysteine => S-Ribosyl-L-homocysteine. S-Adenosyl-L-homocysteine + H2O <=> S-Ribosyl-L-homocysteine + Adenine (R00194, EC 3.2.2.9). Catalysed by adenosylhomocysteine nucleosidase: RlegWSM1455_23390.
- L-Arginine => L-Ornithine + Urea. L-Arginine + H2O <=> L-Ornithine + Urea (R00551, EC 3.5.3.1). Catalysed by arginase: rocF (RlegWSM1455_19790), RlegWSM1455_31060.
- D-Fructose 1,6-bisphosphate <=> D-Glyceraldehyde 3-phosphate. D-Fructose 1,6-bisphosphate <=> Glycerone phosphate + D-Glyceraldehyde 3-phosphate (R01068, EC 4.1.2.13). Catalysed by fructose-bisphosphate aldolase, class I: RlegWSM1455_17915; fructose-bisphosphate aldolase, class II: fba (RlegWSM1455_24460); fructose-bisphosphate aldolase, class I: RlegWSM1455_24055.
- L-Arogenate => L-Phenylalanine. L-Arogenate <=> L-Phenylalanine + H2O + CO2 (R00691, EC 4.2.1.51). Catalysed by prephenate dehydratase: RlegWSM1455_22355.
- D-Ribose 5-phosphate => 5-Phospho-alpha-D-ribose 1-diphosphate. ATP + D-Ribose 5-phosphate <=> AMP + 5-Phospho-alpha-D-ribose 1-diphosphate (R01049, EC 2.7.6.1). Catalysed by ribose-phosphate pyrophosphokinase: RlegWSM1455_15200.
- Pyruvate => Oxaloacetate. ATP + Pyruvate + HCO3- <=> ADP + Orthophosphate + Oxaloacetate (R00344, EC 6.4.1.1). Catalysed by pyruvate carboxylase: pyc (RlegWSM1455_20910).
- 3-Methyl-2-oxobutanoic acid => alpha-Isopropylmalate. alpha-Isopropylmalate + CoA <=> Acetyl-CoA + 3-Methyl-2-oxobutanoic acid + H2O (R01213, EC 2.3.3.13). Catalysed by 2-isopropylmalate synthase: cimA (RlegWSM1455_05945), leuA (RlegWSM1455_15415).
- alpha-Isopropylmalate => (2R,3S)-3-Isopropylmalate. (2R,3S)-3-Isopropylmalate <=> alpha-Isopropylmalate (R10170, EC 4.2.1.33). Catalysed by 3-isopropylmalate/(R)-2-methylmalate dehydratase large subunit: leuC; 3-isopropylmalate/(R)-2-methylmalate dehydratase small subunit: leuD.
- (2R,3S)-3-Isopropylmalate => 4-Methyl-2-oxopentanoate. (2R,3S)-3-Isopropylmalate + NAD+ <=> 4-Methyl-2-oxopentanoate + CO2 + NADH + H+ (R10052, EC 1.1.1.85). Catalysed by 3-isopropylmalate dehydrogenase: leuB.
- L-Aspartate <=> Oxaloacetate. L-Aspartate + 2-Oxoglutarate <=> Oxaloacetate + L-Glutamate (R00355, EC 2.6.1.1). Catalysed by aspartate aminotransferase: RlegWSM1455_15070, RlegWSM1455_34055.
- L-Aspartate => L-Asparagine. ATP + L-Aspartate + L-Glutamine + H2O <=> AMP + Diphosphate + L-Asparagine + L-Glutamate (R00578, EC 6.3.5.4). Catalysed by asparagine synthase (glutamine-hydrolysing): RlegWSM1455_27270.
- L-Glutamate => L-Glutamine. ATP + L-Glutamate + Ammonia <=> ADP + Orthophosphate + L-Glutamine (R00253, EC 6.3.1.2). Catalysed by glutamine synthetase: RlegWSM1455_01890, RlegWSM1455_05560, glnA (RlegWSM1455_09645), RlegWSM1455_14570, RlegWSM1455_15620, glnT (RlegWSM1455_31290).
- L-Glutamine => L-Glutamate. 2 L-Glutamate + NADP+ <=> L-Glutamine + 2-Oxoglutarate + NADPH + H+ (R00114, EC 1.4.1.13). Catalysed by glutamate synthase (NADPH) large chain: gltB (RlegWSM1455_18285); glutamate synthase (NADPH) small chain: RlegWSM1455_18280.
- L-Threonine <=> Glycine. L-Threonine <=> Glycine + Acetaldehyde (R00751, EC 4.1.2.48). Catalysed by threonine aldolase: RlegWSM1455_18290.
- Glycine <=> L-Serine. 5,10-Methylenetetrahydrofolate + Glycine + H2O <=> Tetrahydrofolate + L-Serine (R00945, EC 2.1.2.1). Catalysed by glycine hydroxymethyltransferase: RlegWSM1455_06385.
- L-Serine => Pyruvate. L-Serine <=> Pyruvate + Ammonia (R00220, EC 4.3.1.17, 4.3.1.19). Catalysed by L-serine dehydratase: RlegWSM1455_10445; threonine dehydratase: ilvA, RlegWSM1455_18120, eutB; L-serine/L-threonine ammonia-lyase: RlegWSM1455_21195.
- (S)-1-Pyrroline-5-carboxylate => L-Proline. L-Proline + NAD+ <=> (S)-1-Pyrroline-5-carboxylate + NADH + H+ (R01248, EC 1.5.1.2). Catalysed by pyrroline-5-carboxylate reductase: proC, RlegWSM1455_25915.
- O-Phospho-L-serine => L-Cysteine. O-Phospho-L-serine + Hydrogen sulfide <=> L-Cysteine + Orthophosphate (R07274, EC 2.5.1.47). Catalysed by cysteine synthase: RlegWSM1455_08045, cysK.
- L-Phenylalanine => L-Tyrosine. Tetrahydrobiopterin + L-Phenylalanine + Oxygen <=> Dihydrobiopterin + L-Tyrosine + H2O (R01795, EC 1.14.16.1). Catalysed by phenylalanine-4-hydroxylase: RlegWSM1455_07850.
- L-Histidinol => L-Histidine. L-Histidinol + 2 NAD+ + H2O <=> L-Histidine + 2 NADH + 2 H+ (R01158, EC 1.1.1.23). Catalysed by histidinol dehydrogenase: hisD.
- L-Leucine <=> 4-Methyl-2-oxopentanoate. L-Leucine + 2-Oxoglutarate <=> 4-Methyl-2-oxopentanoate + L-Glutamate (R01090, EC 2.6.1.42). Catalysed by branched-chain amino acid aminotransferase: RlegWSM1455_04850, RlegWSM1455_13795.

## Modules complete in this genome
- Valine/isoleucine biosynthesis, pyruvate => valine / 2-oxobutanoate => isoleucine (M00019)
- Serine biosynthesis, glycerate-3P => serine (M00020)
- Cysteine biosynthesis, serine => cysteine (M00021)
- Shikimate pathway, phosphoenolpyruvate + erythrose-4P => chorismate (M00022)
- Tryptophan biosynthesis, chorismate => tryptophan (M00023)
- Phenylalanine biosynthesis, chorismate => phenylpyruvate => phenylalanine (M00024)
- Histidine biosynthesis, PRPP => histidine (M00026)
- Ornithine biosynthesis, glutamate => ornithine (M00028)
- Tyrosine biosynthesis, chorismate => arogenate => tyrosine (M00040)
- Citrate cycle, first carbon oxidation, oxaloacetate => 2-oxoglutarate (M00010)
- Glycolysis, core module involving three-carbon compounds (M00002)
- PRPP biosynthesis, ribose-5P => PRPP (M00005)
- Pentose phosphate pathway, non-oxidative phase, fructose-6P => ribose-5P (M00007)
- Proline biosynthesis, glutamate => proline (M00015)
- Lysine biosynthesis, succinyl-DAP pathway, aspartate => lysine (M00016)
- Threonine biosynthesis, aspartate => homoserine => threonine (M00018)
- Isoleucine biosynthesis, threonine => 2-oxobutanoate => isoleucine (M00570)
- Leucine biosynthesis, 2-oxoisovalerate => 2-oxoisocaproate (M00432)
- Arginine biosynthesis, ornithine => arginine (M00844)
